Flavonoid, isoflavonoid, and polyphenol metabolism in Campylobacter coli 59 2
Subsystem of AGORA2 Campylobacter coli 59 2, a genome-scale metabolic model of Campylobacter coli 59 2, version 2.01. It holds 15 reactions and 9 genes.

1. Gamma-Coniceine reductase (GCNCNR)
   gamma-Coniceine + NADPH <=> Coniine + NADP+  (cytosol)
   Genes: WP_002818993.1

2. hydroxycinnamoyl-CoA:anthocyanidin 3,5-diglucoside 5-O-glucoside-6-O-hydroxycinnamoyltransferase (HCCOAHCLT)
   Caffeoyl-CoA + Pelargonidin 3,5-di-beta-D-glucoside <=> CoA + H+ + Pelargonidin 3-glucoside 5-caffeoylglucoside  (cytosol)
   Genes: CCO6_RS05660

3. hydroxycinnamoyl-CoA:anthocyanidin 3,5-diglucoside 5-O-glucoside-6-O-hydroxycinnamoyltransferase (HCCOAHCMLT)
   Caffeoyl-CoA + Delphinidin 3,5-diglucoside <=> CoA + Delphinidin 3-glucoside 5-caffoyl-glucoside + H+  (cytosol)
   Genes: CCO6_RS05660

4. hydroxycinnamoyl-CoA:anthocyanidin 3,5-diglucoside 5-O-glucoside-6-O-hydroxycinnamoyltransferase (HCCOAHCT)
   4-coumaroyl-CoA(4-) + Pelargonidin 3,5-di-beta-D-glucoside <=> Pelargonidin 3-O-beta-D-glucoside 5-O-(6-coumaroyl-beta-D-glucoside) + CoA  (cytosol)
   Genes: CCO6_RS05660

5. hydroxycinnamoyl-CoA:anthocyanidin 3,5-diglucoside 5-O-glucoside-6-O-hydroxycinnamoyltransferase (HCLCOAHCT)
   4-coumaroyl-CoA(4-) + Delphinidin 3,5-diglucoside <=> Delphinidin 3-O-beta-D-glucoside 5-O-(6-coumaroyl-beta-D-glucoside) + CoA  (cytosol)
   Genes: CCO6_RS05660

6. hydroxycinnamoyl-CoA:anthocyanidin 3,5-diglucoside 5-O-glucoside-6-O-hydroxycinnamoyltransferase (HCMLCOAHCLT)
   Caffeoyl-CoA + Cyanin <=> Cyanidin 3-glucoside 5-caffeoylglucoside + CoA + H+  (cytosol)
   Genes: CCO6_RS05660

7. hydroxycinnamoyl-CoA:anthocyanidin 3,5-diglucoside 5-O-glucoside-6-O-hydroxycinnamoyltransferase (HCMLCOAHCT)
   4-coumaroyl-CoA(4-) + Cyanin <=> Cyanidin 3-O-beta-D-glucoside 5-O-(6-coumaroyl-beta-D-glucoside) + CoA  (cytosol)
   Genes: CCO6_RS05660

8. Malonyl-CoA:anthranilate N-malonyltransferase (MCOAMT)
   anthranilate + Malonyl-CoA <=> CoA + N-Malonylanthranilate  (cytosol)
   Genes: CCO6_RS08125

9. S-adenosyl-L-methionine:16-methoxy-2,3-dihydro-3-hydroxytabersonine N-methyltransferase (MDHHTMT)
   16-Methoxy-2,3-dihydro-3-hydroxytabersonine + S-Adenosyl-L-methionine <=> S-Adenosyl-L-homocysteine + Deacetoxyvindoline + H+  (cytosol)
   Genes: CCO6_RS07825 or WP_002783229.1

10. S-Adenosyl-L-methionine:5,7,4-trihydroxyflavone 4-O-methyltransferase (SMTHFMT)
   S-Adenosyl-L-methionine + Apigenin <=> Acacetin + S-Adenosyl-L-homocysteine + H+  (cytosol)
   Genes: CCO6_RS07360

11. (R)-mandelate:NAD+ 2-oxidoreductase (MNDLTOR)
   NAD+ + (R)-Mandelate <=> Benzoylformate + H+ + NADH  (cytosol)
   Genes: WP_002783302.1 or CCO6_RS06400

12. (R)-(+)-Citronellal:NAD+ Oxidoreductase (RCTRNLOR)
   H2O + NAD+ + (R)-(+)-Citronellal <=> Citronellate + 2 H+ + NADH  (cytosol)
   Genes: WP_002783302.1 or CCO6_RS06400

13. (S)-(-)-Citronellal:NAD+ Oxidoreductase (SCTRNLOR)
   H2O + NAD+ + (S)-3,7-Dimethyloct-6-enal <=> Citronellate + 2 H+ + NADH  (cytosol)
   Genes: CCO6_RS06400 or WP_002783302.1

14. violaxanthin-neoxanthin isomerase (epoxide-opening) (VXNTHNNI)
   Violaxanthin <=> Neoxanthin  (cytosol)
   Genes: WP_002781790.1

15. violaxanthin-neoxanthin isomerase (epoxide-opening) (VXTHNNXI)
   9-cis-Neoxanthin <=> 9-cis-Violaxanthin  (cytosol)
   Genes: WP_002781790.1